Cardiolipin Biosynthesis CL(i-13:0/18:2(9Z,11Z)/i-19:0/i-24:0) (SMP0055189, PW056097)

Organism: Homo sapiens
Category: Disease

Description
Cardiolipin (CL) is an important component of the inner mitochondrial membrane where it constitutes about 20% of the total lipid composition. It is essential for the optimal function of numerous enzymes that are involved in mitochondrial energy metabolism. (Wikipedia) Cardiolipin biosynthesis occurs mainly in the mitochondria, but there also exists an alternative synthesis route for CDP-diacylglycerol that takes place in the endoplasmic reticulum. This second route may supplement this pathway. All membrane-localized enzymes are coloured dark green in the image. First, dihydroxyacetone phosphate (or glycerone phosphate) from glycolysis is used by the cytosolic enzyme glycerol-3-phosphate dehydrogenase [NAD(+)] to synthesize sn-glycerol 3-phosphate. Second, the mitochondrial outer membrane enzyme glycerol-3-phosphate acyltransferase esterifies an acyl-group to the sn-1 position of sn-glycerol 3-phosphate to form 1-acyl-sn-glycerol 3-phosphate (lysophosphatidic acid or LPA). Third, the enzyme 1-acyl-sn-glycerol-3-phosphate acyltransferase converts LPA into phosphatidic acid (PA or 1,2-diacyl-sn-glycerol 3-phosphate) by esterifying an acyl-group to the sn-2 position of the glycerol backbone. PA is then transferred to the inner mitochondrial membrane to continue cardiolipin synthesis. Fourth, magnesium-dependent phosphatidate cytidylyltransferase catalyzes the conversion of PA into CDP-diacylglycerol. Fifth, CDP-diacylglycerol--glycerol-3-phosphate 3-phosphatidyltransferase synthesizes phosphatidylglycerophosphate (PGP). Sixth, phosphatidylglycerophosphatase and protein-tyrosine phosphatase dephosphorylates PGP to form phosphatidylglycerol (PG). Last, cardiolipin synthase catalyzes the synthesis of cardiolipin by transferring a phosphatidyl group from a second CDP-diacylglycerol to PG. It requires a divalent metal cation cofactor. Newly synthesized cardiolipins undergo remodeling, a process carried out by the enzyme tafazzin. A mutated tafazzin gene disrupts this post-synthetic remodeling and causes Barth syndrome (BTHS), an X-linked human disease (PMID: 16973164). BTHS patients seem to lack acyl specificity and consequently, many potential cardiolipin species can exist (PMID: 16226238).

Steps
1. NADH + Dihydroxyacetone phosphate + Hydrogen Ion => NAD + Glycerol 3-phosphate; catalyst: Glycerol-3-phosphate dehydrogenase [NAD(+)], cytoplasmic (GPD1)
2. Isotridecanoyl-CoA + Glycerol 3-phosphate => Coenzyme A + LPA(i-13:0/0:0); catalyst: Glycerol-3-phosphate acyltransferase 1, mitochondrial (GPAM)
3. LPA(i-13:0/0:0) + (9Z,11Z)-Octadecadienoyl-CoA => PA(i-13:0/18:2(9Z,11Z)) + Coenzyme A; catalyst: 1-acyl-sn-glycerol-3-phosphate acyltransferase epsilon (AGPAT5)
4. PA(i-13:0/18:2(9Z,11Z)) + Cytidine triphosphate => CDP-DG(i-13:0/18:2(9Z,11Z)) + Pyrophosphate; catalyst: Phosphatidate cytidylyltransferase 2 (CDS2); EC 2.7.7.41
5. CDP-DG(i-13:0/18:2(9Z,11Z)) + Glycerol 3-phosphate => Cytidine monophosphate + PGP(i-13:0/18:2(9Z,11Z)); catalyst: CDP-diacylglycerol--glycerol-3-phosphate 3-phosphatidyltransferase, mitochondrial (PGS1); EC 2.7.8.5
6. Water + PGP(i-13:0/18:2(9Z,11Z)) => PG(i-13:0/18:2(9Z,11Z)) + Phosphate; catalyst: Phosphatidylglycerophosphatase and protein-tyrosine phosphatase 1 (PTPMT1)
7. CDP-DG(i-19:0/i-24:0) + PG(i-13:0/18:2(9Z,11Z)) => Cytidine monophosphate + CL(i-13:0/18:2(9Z,11Z)/i-19:0/i-24:0); catalyst: Cardiolipin synthase (CRLS1)

Linked pathways
Glycolysis via Dihydroxyacetone phosphate

Proteins
Phosphatidate cytidylyltransferase 2 (CDS2, O95674); Cardiolipin synthase (CRLS1, Q9UJA2); CDP-diacylglycerol--glycerol-3-phosphate 3-phosphatidyltransferase, mitochondrial (PGS1, Q32NB8); Glycerol-3-phosphate acyltransferase 1, mitochondrial (GPAM, Q9HCL2); Glycerol-3-phosphate dehydrogenase [NAD(+)], cytoplasmic (GPD1, P21695); Phosphatidylglycerophosphatase and protein-tyrosine phosphatase 1 (PTPMT1, Q8WUK0); 1-acyl-sn-glycerol-3-phosphate acyltransferase epsilon (AGPAT5, Q9NUQ2)

Metabolites
(9Z,11Z)-Octadecadienoyl-CoA; CDP-DG(i-13:0/18:2(9Z,11Z)); CDP-DG(i-19:0/i-24:0); CL(i-13:0/18:2(9Z,11Z)/i-19:0/i-24:0); Coenzyme A; Cytidine monophosphate; Cytidine triphosphate; Dihydroxyacetone phosphate; Glycerol 3-phosphate; Hydrogen Ion; Isotridecanoyl-CoA; LPA(i-13:0/0:0); NAD; NADH; PA(i-13:0/18:2(9Z,11Z)); PG(i-13:0/18:2(9Z,11Z)); PGP(i-13:0/18:2(9Z,11Z)); Phosphate; Pyrophosphate; Water

References
PMID 16678169, PMID 21173190, PMID 22409430, PMID 18238778, PMID 16460752, PMID 24549054, PMID 7772607, PMID 14702039, PMID 17974005